# Ribosome - Fusobacterium animalis 4_8
KEGG pathway fus03010
Organism: Fusobacterium animalis 4_8 (Prokaryotes > Bacteria > Fusobacteriota > Fusobacterium)
Derived from the reference map by orthology, which does not show that the pathway is active here.
Only part of this genome's gene assignments is listed here.
Class: Genetic Information Processing > Translation

## Genes
- HMPREF0409_02035: 50S ribosomal protein L10 [K02864]
- HMPREF0409_01171: ribosomal protein L13 [K02871]
- HMPREF0409_01644: 50S ribosomal protein L14 [K02874]
- HMPREF0409_01635: 50S ribosomal protein L15 [K02876]
- HMPREF0409_01647: 50S ribosomal protein L16 [K02878]
- HMPREF0409_00420: 50S ribosomal protein L27 [K02899]
- HMPREF0409_02376: 50S ribosomal protein L31 [K02909]
- HMPREF0409_01174: 50S ribosomal protein L35 [K02916]
- HMPREF0409_00992: 50S ribosomal protein L36 [K02919]
- HMPREF0409_01724: 30S ribosomal protein S12 [K02950]
- HMPREF0409_01641: 30S ribosomal protein S14 [K02954]
- HMPREF0409_01821: 30S ribosomal protein S15 [K02956]
- HMPREF0409_01460: 30S ribosomal protein S18 [K02963]
- HMPREF0409_01648: 30S ribosomal protein S3 [K02982]
- HMPREF0409_01723: 30S ribosomal protein S7 [K02992]
- HMPREF0409_01170: 30S ribosomal protein S9 [K02996]
